Cardiolipin Biosynthesis CL(20:4(5Z,8Z,11Z,14Z)/20:4(5Z,8Z,11Z,14Z)/18:0/14:0) (SMP0336225)

Organism: Mus musculus
Category: Metabolite Pathway / Metabolic

Summary:
Cardiolipin (CL) is an important component of the inner mitochondrial membrane where it constitutes about 20% of the total lipid composition. It is essential for the optimal function of numerous enzymes that are involved in mitochondrial energy metabolism (Wikipedia). Cardiolipin biosynthesis occurs mainly in the mitochondria, but there also exists an alternative synthesis route for CDP-diacylglycerol that takes place in the endoplasmic reticulum. This second route may supplement this pathway. All membrane-localized enzymes are coloured dark green in the image. First, dihydroxyacetone phosphate (or glycerone phosphate) from glycolysis is used by the cytosolic enzyme glycerol-3-phosphate dehydrogenase [NAD(+)] to synthesize sn-glycerol 3-phosphate. Second, the mitochondrial outer membrane enzyme glycerol-3-phosphate acyltransferase esterifies an acyl-group to the sn-1 position of sn-glycerol 3-phosphate to form 1-acyl-sn-glycerol 3-phosphate (lysophosphatidic acid or LPA). Third, the enzyme 1-acyl-sn-glycerol-3-phosphate acyltransferase converts LPA into phosphatidic acid (PA or 1,2-diacyl-sn-glycerol 3-phosphate) by esterifying an acyl-group to the sn-2 position of the glycerol backbone. PA is then transferred to the inner mitochondrial membrane to continue cardiolipin synthesis. Fourth, magnesium-dependent phosphatidate cytidylyltransferase catalyzes the conversion of PA into CDP-diacylglycerol. Fifth, CDP-diacylglycerol--glycerol-3-phosphate 3-phosphatidyltransferase synthesizes phosphatidylglycerophosphate (PGP). Sixth, phosphatidylglycerophosphatase and protein-tyrosine phosphatase dephosphorylates PGP to form phosphatidylglycerol (PG). Last, cardiolipin synthase catalyzes the synthesis of cardiolipin by transferring a phosphatidyl group from a second CDP-diacylglycerol to PG. It requires a divalent metal cation cofactor.

References:
PMID 3027100, PMID 3755721, PMID 3015943, PMID 1721057, PMID 16682971, PMID 16141072